Tyrosine metabolism in Streptococcus sanguinis SK49
Subsystem of AGORA2 Streptococcus sanguinis SK49, a genome-scale metabolic model of Streptococcus sanguinis SK49, version 2.01. It holds 8 reactions and 21 genes.

- 3,4-Dihydroxymandelaldehyde + H+ + NADH <=> 3,4-Dihydroxyphenylethyleneglycol + NAD+ in the cytosol. 3, 4-Dihydroxyphenylethyleneglycol:NAD+ Oxidoreductase (EC 1.1.1.1), encoded by HMPREF9380_RS03635 or WP_002896393.1 or HMPREF9380_RS02170 or HMPREF9380_RS10050 or HMPREF9380_RS08520.
- Maleylpyruvate <=> 3-Fumarylpyruvate in the cytosol. 3-Maleylpyruvate cis-trans-isomerase, encoded by WP_000933082.1.
- NAD+ + Prephenate => 3-(4-hydroxyphenyl)pyruvate + CO2 + NADH in the cytosol. prephenate dehydrogenase (EC 1.3.1.12), encoded by 888808.3.968_15.peg.
- 2 3-(4-hydroxyphenyl)pyruvate + O2 => 2 4-hydroxyphenylacetate + 2 CO2 in the cytosol. 4-Hydroxyphenylpyruvate:oxygen oxidoreductase (decarboxylating), encoded by HMPREF9380_RS09135 or WP_002932063.1.
- 2-Oxoglutarate + L-tyrosine <=> 3-(4-hydroxyphenyl)pyruvate + L-glutamate in the cytosol. Tyrosine Transaminase (EC 2.6.1.1, 2.6.1.5, 2.6.1.57, 2.6.1.9), encoded by 888808.3.1034_20.peg or 888808.3.1088_21.peg or 888808.3.128_18.peg or 888808.3.1711_21.peg.
- NADP+ + Prephenate => 3-(4-hydroxyphenyl)pyruvate + CO2 + NADPH in the cytosol. PrephenateNADP+ oxidoreductase(decarboxylating) (EC 1.3.1.13), encoded by HMPREF9380_RS06110 or WP_002933218.1.
- ATP + H+ + Protein tyrosine <=> Protein Tyrosine Phosphate + ADP in the cytosol. ATP:[protein]-L-tyrosine O-phosphotransferase (receptor-type), encoded by WP_002932319.1 or HMPREF9380_RS02740 or WP_002931692.1 or HMPREF9380_RS10410 or WP_004192854.1.
- S-Adenosyl-L-methionine + Tyramine => N-methyltyraminium + S-Adenosyl-L-homocysteine + H+ in the cytosol. Catechol O-Methyltransferase (EC 2.1.1.6), encoded by HMPREF9380_RS08750.

Genes: HMPREF9380_RS03635, WP_002896393.1, HMPREF9380_RS02170, HMPREF9380_RS10050, HMPREF9380_RS08520, HMPREF9380_RS09135, WP_002932063.1, WP_000933082.1, 888808.3.968_15.peg, HMPREF9380_RS06110, WP_002933218.1, WP_002932319.1, HMPREF9380_RS02740, WP_002931692.1, HMPREF9380_RS10410, WP_004192854.1, HMPREF9380_RS08750, 888808.3.1034_20.peg, 888808.3.1088_21.peg, 888808.3.128_18.peg, 888808.3.1711_21.peg